A KEGG organism pathway
Organism: Micromonospora aurantiaca (Prokaryotes > Bacteria > Actinomycetota > Micromonospora)
Genes are placed on KEGG's reference pathway by orthology. The organism may not use every step.

## Reaction sequence 1
Step 1: D-Fructose 6-phosphate => D-Glucosamine 6-phosphate. L-Glutamine + D-Fructose 6-phosphate <=> L-Glutamate + D-Glucosamine 6-phosphate (R00768, EC 2.6.1.16). Catalysed by glutamine---fructose-6-phosphate transaminase (isomerizing): Micau_5247, Micau_5453.
Step 2: D-Glucosamine 6-phosphate => alpha-D-Glucosamine 1-phosphate. alpha-D-Glucosamine 1-phosphate <=> D-Glucosamine 6-phosphate (R02060, EC 5.4.2.10). Catalysed by phosphoglucosamine mutase: Micau_5457.
Step 3: alpha-D-Glucosamine 1-phosphate => N-Acetyl-alpha-D-glucosamine 1-phosphate. Acetyl-CoA + alpha-D-Glucosamine 1-phosphate <=> CoA + N-Acetyl-alpha-D-glucosamine 1-phosphate (R05332, EC 2.3.1.157). Catalysed by bifunctional UDP-N-acetylglucosamine pyrophosphorylase / glucosamine-1-phosphate N-acetyltransferase: Micau_0752.
Step 4: N-Acetyl-alpha-D-glucosamine 1-phosphate => UDP-N-acetyl-alpha-D-glucosamine. UTP + N-Acetyl-alpha-D-glucosamine 1-phosphate <=> Diphosphate + UDP-N-acetyl-alpha-D-glucosamine (R00416, EC 2.7.7.23). Catalysed by bifunctional UDP-N-acetylglucosamine pyrophosphorylase / glucosamine-1-phosphate N-acetyltransferase: Micau_0752.
Step 5: UDP-N-acetyl-alpha-D-glucosamine => UDP-N-acetyl-3-(1-carboxyvinyl)-D-glucosamine. Phosphoenolpyruvate + UDP-N-acetyl-alpha-D-glucosamine <=> UDP-N-acetyl-3-(1-carboxyvinyl)-D-glucosamine + Orthophosphate (R00660, EC 2.5.1.7). Catalysed by UDP-N-acetylglucosamine 1-carboxyvinyltransferase: Micau_4580, Micau_5124.
Step 6: UDP-N-acetyl-3-(1-carboxyvinyl)-D-glucosamine => UDP-N-acetylmuramate. UDP-N-acetylmuramate + NAD+ <=> UDP-N-acetyl-3-(1-carboxyvinyl)-D-glucosamine + NADH + H+ (R03191, EC 1.3.1.98). Catalysed by UDP-N-acetylmuramate dehydrogenase: Micau_5683. Alternatively: UDP-N-acetylmuramate + NADP+ <=> UDP-N-acetyl-3-(1-carboxyvinyl)-D-glucosamine + NADPH + H+ (R03192, EC 1.3.1.98). Catalysed by UDP-N-acetylmuramate dehydrogenase: Micau_5683.

## Reaction sequence 2
Step 1: alpha-D-Glucose => alpha-D-Glucose 6-phosphate. ATP + alpha-D-Glucose <=> ADP + alpha-D-Glucose 6-phosphate (R01786, EC 2.7.1.2). Catalysed by glucokinase: Micau_1340, Micau_2677, Micau_4198, Micau_4545, Micau_5779. Alternatively: Polyphosphate + alpha-D-Glucose <=> Polyphosphate + alpha-D-Glucose 6-phosphate (R02189, EC 2.7.1.63). Catalysed by polyphosphate glucokinase: Micau_5621.
Step 2: alpha-D-Glucose 6-phosphate => D-Glucose 1-phosphate. D-Glucose 1-phosphate <=> alpha-D-Glucose 6-phosphate (R00959, EC 5.4.2.2). Catalysed by phosphoglucomutase: Micau_2111.
Step 3: D-Glucose 1-phosphate => UDP-glucose. UTP + D-Glucose 1-phosphate <=> Diphosphate + UDP-glucose (R00289, EC 2.7.7.9). Catalysed by UTP--glucose-1-phosphate uridylyltransferase: Micau_0710, Micau_1839.

## Reaction sequence 3
Step 1: D-Glucose 1-phosphate => dTDP-glucose. dTTP + D-Glucose 1-phosphate <=> Diphosphate + dTDP-glucose (R02328, EC 2.7.7.24). Catalysed by glucose-1-phosphate thymidylyltransferase: Micau_1178, Micau_4024.
Step 2: dTDP-glucose => dTDP-4-oxo-6-deoxy-D-glucose. dTDP-glucose <=> dTDP-4-oxo-6-deoxy-D-glucose + H2O (R06513, EC 4.2.1.46). Catalysed by dTDP-glucose 4,6-dehydratase: Micau_1179, Micau_4025, Micau_6209.
Step 3: dTDP-4-oxo-6-deoxy-D-glucose <=> dTDP-4-dehydro-beta-L-rhamnose (R06514, EC 5.1.3.13). Catalysed by dTDP-4-dehydrorhamnose 3,5-epimerase: Micau_1177.
Step 4: dTDP-4-dehydro-beta-L-rhamnose => dTDP-L-rhamnose. dTDP-L-rhamnose + NADP+ <=> dTDP-4-dehydro-beta-L-rhamnose + NADPH + H+ (R02777, EC 1.1.1.133). Catalysed by dTDP-4-dehydrorhamnose reductase: Micau_1180, Micau_2306.

## Reaction sequence 4
Step 1: D-Fructose 6-phosphate <=> D-Mannose 6-phosphate. D-Mannose 6-phosphate <=> D-Fructose 6-phosphate (R00772, EC 5.3.1.8). Catalysed by mannose-6-phosphate isomerase: Micau_0996; glucose/mannose-6-phosphate isomerase: Micau_0994.
Step 2: D-Mannose 6-phosphate <=> D-Mannose 1-phosphate (R01818, EC 5.4.2.8). Catalysed by phosphomannomutase: Micau_0808.
Step 3: D-Mannose 1-phosphate => GDP-mannose. GTP + D-Mannose 1-phosphate <=> Diphosphate + GDP-mannose (R00885, EC 2.7.7.13). Catalysed by mannose-1-phosphate guanylyltransferase: Micau_0947.

## Reaction sequence 5
Step 1: alpha-D-Galactose => alpha-D-Galactose 1-phosphate. ATP + alpha-D-Galactose <=> ADP + alpha-D-Galactose 1-phosphate (R01092, EC 2.7.1.6). Catalysed by galactokinase: Micau_0759.
Step 2: alpha-D-Galactose 1-phosphate => UDP-alpha-D-galactose. UDP-glucose + alpha-D-Galactose 1-phosphate <=> D-Glucose 1-phosphate + UDP-alpha-D-galactose (R00955, EC 2.7.7.12). Catalysed by UDPglucose--hexose-1-phosphate uridylyltransferase: Micau_5380.

## Reaction sequence 6 (genes listed for only part of it)
Step 1: Sedoheptulose 7-phosphate <=> D-glycero-beta-D-manno-Heptose 7-phosphate (R05645, EC 5.3.1.28). Catalysed by D-sedoheptulose 7-phosphate isomerase: Micau_2223.
Step 2: D-glycero-beta-D-manno-Heptose 7-phosphate => D-glycero-beta-D-manno-Heptose 1,7-bisphosphate. ATP + D-glycero-beta-D-manno-Heptose 7-phosphate <=> ADP + D-glycero-beta-D-manno-Heptose 1,7-bisphosphate (R05646, EC 2.7.1.167). Catalysed by D-beta-D-heptose 7-phosphate kinase / D-beta-D-heptose 1-phosphate adenosyltransferase: Micau_0472, Micau_2224.
Step 3: D-glycero-beta-D-manno-Heptose 1,7-bisphosphate => D-glycero-beta-D-manno-Heptose 1-phosphate. Reaction R05647. No gene is listed for this step.
Step 4: D-glycero-beta-D-manno-Heptose 1-phosphate => ADP-D-glycero-beta-D-manno-heptose. ATP + D-glycero-beta-D-manno-Heptose 1-phosphate <=> Diphosphate + ADP-D-glycero-beta-D-manno-heptose (R05644, EC 2.7.7.70). Catalysed by D-beta-D-heptose 7-phosphate kinase / D-beta-D-heptose 1-phosphate adenosyltransferase: Micau_0472, Micau_2224.
Step 5: ADP-D-glycero-beta-D-manno-heptose => ADP-L-glycero-beta-D-manno-heptose. Reaction R05176. No gene is listed for this step.

## Reaction sequence 7 (genes listed for only part of it)
Step 1: dTDP-4-oxo-6-deoxy-D-glucose => dTDP-3,4-dioxo-2,6-dideoxy-D-glucose. dTDP-4-oxo-6-deoxy-D-glucose <=> dTDP-3,4-dioxo-2,6-dideoxy-D-glucose + H2O (R05518, EC 4.2.1.159). Catalysed by dTDP-4-dehydro-6-deoxy-alpha-D-glucopyranose 2,3-dehydratase: Micau_3987.
Step 2: dTDP-3,4-dioxo-2,6-dideoxy-D-glucose => dTDP-4-oxo-2,6-dideoxy-D-allose. dTDP-3,4-dioxo-2,6-dideoxy-D-glucose + NADPH + H+ <=> dTDP-4-oxo-2,6-dideoxy-D-allose + NADP+ (R11051, EC 1.1.1.-). Catalysed by NDP-hexose C3-ketoreductase / dTDP-4-oxo-2-deoxy-alpha-D-pentos-2-ene 2,3-reductase: Micau_0512.
Step 3: dTDP-4-oxo-2,6-dideoxy-D-allose => dTDP-3-methyl-4-oxo-2,6-dideoxy-D-glucose. Reaction R08933. No gene is listed for this step.
Step 4: dTDP-3-methyl-4-oxo-2,6-dideoxy-D-glucose <=> dTDP-3-methyl-4-oxo-2,6-dideoxy-L-allose (R08934, EC 5.1.3.-). Catalysed by 5-epimerase: Micau_4005.
Step 5: dTDP-3-methyl-4-oxo-2,6-dideoxy-L-allose => dTDP-L-mycarose. Reaction R06436. No gene is listed for this step.

## Reaction sequence 8 (genes listed for only part of it)
Step 1: dTDP-4-oxo-6-deoxy-D-glucose => dTDP-3,4-dioxo-2,6-dideoxy-D-glucose. Reaction R05518 (Micau_3987), as in step 1 of reaction sequence 7.
Step 2: dTDP-3,4-dioxo-2,6-dideoxy-D-glucose => dTDP-3-amino-2,3,6-trideoxy-4-keto-D-glucose. dTDP-3,4-dioxo-2,6-dideoxy-D-glucose + L-Glutamate <=> dTDP-3-amino-2,3,6-trideoxy-4-keto-D-glucose + 2-Oxoglutarate (R06631, EC 2.6.1.-). Catalysed by dTDP-3-amino-2,3,6-trideoxy-4-keto-D-glucose/dTDP-3-amino-3,4,6-trideoxy-alpha-D-glucose/dTDP-2,6-dideoxy-D-kanosamine transaminase: Micau_3988.
Step 3: dTDP-3-amino-2,3,6-trideoxy-4-keto-D-glucose => dTDP-3-N,N-dimethylamino-2,3,6-trideoxy-4-keto-D-glucose. Reaction R11045. No gene is listed for this step.
Step 4: dTDP-3-N,N-dimethylamino-2,3,6-trideoxy-4-keto-D-glucose <=> dTDP-3-N,N-dimethylamino-4-oxo-2,3,6-trideoxy-L-allose (R11046, EC 5.1.3.-). Catalysed by 5-epimerase: Micau_4005.
Step 5: dTDP-3-N,N-dimethylamino-4-oxo-2,3,6-trideoxy-L-allose => dTDP-L-megosamine. Reaction R11047. No gene is listed for this step.

## Reaction sequence 9 (genes listed for only part of it)
Step 1: 1,6-Anhydro-N-acetyl-beta-muramate => N-Acetylmuramic acid 6-phosphate. ATP + 1,6-Anhydro-N-acetyl-beta-muramate + H2O <=> ADP + N-Acetylmuramic acid 6-phosphate (R12755, EC 2.7.1.170). Catalysed by anhydro-N-acetylmuramic acid kinase: Micau_1606.
Step 2: N-Acetylmuramic acid 6-phosphate => N-Acetylmuramate. Reaction R11785. No gene is listed for this step.
Step 3: N-Acetylmuramate => N-Acetylmuramic acid alpha-1-phosphate. Reaction R11024. No gene is listed for this step.
Step 4: N-Acetylmuramic acid alpha-1-phosphate => UDP-N-acetylmuramate. N-Acetylmuramic acid alpha-1-phosphate + UTP <=> UDP-N-acetylmuramate + Diphosphate (R11025, EC 2.7.7.99). Catalysed by N-acetyl-alpha-D-muramate 1-phosphate uridylyltransferase: Micau_4560.

## Further reactions
* dTDP-4-oxo-2,6-dideoxy-D-allose <=> dTDP-4-oxo-2,6-dideoxy-L-mannose (R06433, EC 5.1.3.-). Catalysed by 5-epimerase: Micau_4005.
* dTDP-3,4-dioxo-2,6-dideoxy-D-glucose => dTDP-4-oxo-2,6-dideoxy-D-glucose. dTDP-3,4-dioxo-2,6-dideoxy-D-glucose + NADPH + H+ <=> dTDP-4-oxo-2,6-dideoxy-D-glucose + NADP+ (R05526, EC 1.1.1.384). Catalysed by dTDP-3,4-didehydro-2,6-dideoxy-alpha-D-glucose 3-reductase: Micau_3990.
* CDP-3,6-dideoxy-D-glucose <=> CDP-3,6-dideoxy-D-mannose (R04266, EC 5.1.3.10). Catalysed by CDP-paratose 2-epimerase: Micau_0093.
* UDP-N-acetyl-alpha-D-glucosamine => UDP-N-acetyl-2-amino-2-deoxy-D-glucuronate. UDP-N-acetyl-alpha-D-glucosamine + 2 NAD+ + H2O <=> UDP-N-acetyl-2-amino-2-deoxy-D-glucuronate + 2 NADH + 2 H+ (R00421, EC 1.1.1.136). Catalysed by UDP-N-acetyl-D-glucosamine dehydrogenase: Micau_2128.
* UDP-2-acetamido-3-amino-2,3-dideoxy-alpha-D-glucuronate => UDP-2,3-diacetamido-2,3-dideoxy-alpha-D-glucuronate. Acetyl-CoA + UDP-2-acetamido-3-amino-2,3-dideoxy-alpha-D-glucuronate <=> CoA + UDP-2,3-diacetamido-2,3-dideoxy-alpha-D-glucuronate (R10100, EC 2.3.1.201). Catalysed by UDP-2-acetamido-3-amino-2,3-dideoxy-glucuronate N-acetyltransferase: Micau_2097.
* dTDP-3-oxo-4,6-dideoxy-D-glucose => dTDP-3-amino-3,4,6-trideoxy-D-glucose. dTDP-3-oxo-4,6-dideoxy-D-glucose + L-Glutamate <=> dTDP-3-amino-3,4,6-trideoxy-D-glucose + 2-Oxoglutarate (R06426, EC 2.6.1.106). Catalysed by dTDP-3-amino-2,3,6-trideoxy-4-keto-D-glucose/dTDP-3-amino-3,4,6-trideoxy-alpha-D-glucose/dTDP-2,6-dideoxy-D-kanosamine transaminase: Micau_3988.
* dTDP-3-oxo-2,6-dideoxy-D-glucose <=> dTDP-2,6-dideoxy-D-kanosamine (R08928). Catalysed by dTDP-3-amino-2,3,6-trideoxy-4-keto-D-glucose/dTDP-3-amino-3,4,6-trideoxy-alpha-D-glucose/dTDP-2,6-dideoxy-D-kanosamine transaminase: Micau_3988.
* Sedoheptulose 7-phosphate <=> D-glycero-alpha-D-manno-Heptose 7-phosphate (R09769, EC 5.3.1.28). Catalysed by D-sedoheptulose 7-phosphate isomerase: Micau_2223.
* dTDP-3-amino-3,6-dideoxy-D-glucose => dTDP-D-mycaminose. dTDP-3-amino-3,6-dideoxy-D-glucose + 2 S-Adenosyl-L-methionine <=> dTDP-D-mycaminose + 2 S-Adenosyl-L-homocysteine + 2 H+ (R06439, EC 2.1.1.235). Catalysed by dTDP-3-amino-3,6-dideoxy-alpha-D-glucopyranose N,N-dimethyltransferase: Micau_3984.
* UDP-glucose => UDP-glucuronate. UDP-glucose + H2O + 2 NAD+ <=> UDP-glucuronate + 2 NADH + 2 H+ (R00286, EC 1.1.1.22). Catalysed by UDPglucose 6-dehydrogenase: Micau_0940.
* UDP-glucose <=> UDP-alpha-D-galactose (R00291, EC 5.1.3.2). Catalysed by UDP-glucose 4-epimerase: Micau_0302, Micau_0760, Micau_1848, Micau_2117, Micau_5653.
* dTDP-3-amino-2,3,6-trideoxy-4-keto-D-glucose => dTDP-3-amino-2,3,6-trideoxy-C-methyl-D-erythro-hexopyranos-4-ulose. dTDP-3-amino-2,3,6-trideoxy-4-keto-D-glucose + S-Adenosyl-L-methionine <=> dTDP-3-amino-2,3,6-trideoxy-C-methyl-D-erythro-hexopyranos-4-ulose + S-Adenosyl-L-homocysteine (R06627). Catalysed by methylation protein EvaC: Micau_4013.
* dTDP-3-amino-2,3,6-trideoxy-C-methyl-D-erythro-hexopyranos-4-ulose <=> dTDP-L-4-oxovancosamine (R06628, EC 5.1.3.-). Catalysed by 5-epimerase: Micau_4005.
* dTDP-3-amino-2,3,6-trideoxy-4-keto-D-glucose <=> dTDP-3-amino-4-oxo-2,3,6-trideoxy-L-allose (R11138). Catalysed by 5-epimerase: Micau_4005.
* D-Glucose 1-phosphate => ADP-glucose. ATP + D-Glucose 1-phosphate <=> Diphosphate + ADP-glucose (R00948, EC 2.7.7.27). Catalysed by glucose-1-phosphate adenylyltransferase: Micau_2110.
* dTDP-6-deoxy-beta-L-talose <=> dTDP-L-rhamnose (R10279, EC 5.1.3.25). Catalysed by dTDP-L-rhamnose 4-epimerase: Micau_3949.
* alpha-D-Glucose 6-phosphate <=> D-Fructose 6-phosphate (R13199, EC 5.3.1.9). Catalysed by glucose-6-phosphate isomerase: Micau_3594, Micau_4329; glucose/mannose-6-phosphate isomerase: Micau_0994.

The pathway described above: Biosynthesis of nucleotide sugars - Micromonospora aurantiaca
KEGG pathway mau01250
Class: Pathway map

## Modules complete in this genome
* UDP-Glc biosynthesis, Glc => UDP-Glc (M00549)
* UDP-Gal biosynthesis, Gal => UDP-Gal (M00554)
* dTDP-L-Rha biosynthesis, Glc-1P => dTDP-L-Rha (M00793)
* UDP-GlcNAc biosynthesis, prokaryotes, Fru-6P => UDP-GlcNAc (M00909)
* UDP-MurNAc biosynthesis, Fru-6P => UDP-MurNAc (M00995)
* GDP-Man biosynthesis, Fru-6P => GDP-Man (M01000)
